One subsystem of SRR9222312.asm1 (Gibbons-Lab/2021_microbiome_course_data), a genome-scale metabolic model of an organism or community that the file does not name: 25 reactions and 26 genes.
The model file names no subsystems; reactions are grouped by the subsystem or pathway that their identifiers have in BiGG, VMH, KEGG or MetaCyc, so a group may be only a fragment of its pathway.

reaction | equation | compartment | EC | gene rule | PMID
Amidase | H2O + 2 Phenylacetamide → Ammonium + Phenylacetic acid | cytosol | 3.5.1.11, 3.5.1.4 | k141_20_182 | -
3-deoxy-D-arabino-heptulosonate 7-phosphate synthetase | D-Erythrose 4-phosphate + H2O + Phosphoenolpyruvate → 2-Dehydro-3-deoxy-D-arabino-heptonate 7-phosphate + Phosphate | cytosol | 2.5.1.54 | k141_20_70 or k141_20_71 | -
3-dehydroquinate synthase | 2-Dehydro-3-deoxy-D-arabino-heptonate 7-phosphate → 3-Dehydroquinate + Phosphate | cytosol | 4.2.3.4 | k141_27_238 or k141_27_244 | -
3-dehydroquinate dehydratase, irreversible | 3-Dehydroquinate → 3-Dehydroshikimate + H2O | cytosol | 4.2.1.10 | k141_27_244 or k141_27_246 or k141_27_281 | -
Shikimate dehydrogenase | 3-Dehydroshikimate + H+ + NADPH ⇌ NADP+ + Shikimate | cytosol | 1.1.1.25, 1.1.1.282 | k141_27_244 or k141_27_245 | -
Shikimate kinase | ATP + Shikimate → ADP + H+ + Shikimate 5-phosphate | cytosol | 2.7.1.71 | k141_27_238 or k141_27_244 | -
3-phosphoshikimate 1-carboxyvinyltransferase | Phosphoenolpyruvate + Shikimate 5-phosphate ⇌ 5-O-(1-Carboxyvinyl)-3-phosphoshikimate + Phosphate | cytosol | 2.5.1.19 | k141_27_239 or k141_27_244 | -
Chorismate synthase | 5-O-(1-Carboxyvinyl)-3-phosphoshikimate → Chorismate + Phosphate | cytosol | 4.2.3.5 | k141_27_243 | -
Anthranilate synthase | Chorismate + L-Glutamine → Anthranilate + L-Glutamate + H+ + Pyruvate | cytosol | 4.1.3.27 | k141_20_230 or k141_20_231 or k141_20_232 or (k141_20_230 and k141_20_231) or (k141_20_230 and k141_20_232) | -
Anthranilate phosphoribosyltransferase | Anthranilate + 5-Phospho-alpha-D-ribose 1-diphosphate → Diphosphate + N-(5-Phospho-D-ribosyl)anthranilate | cytosol | 2.4.2.18 | k141_20_230 or k141_20_232 | -
Phosphoribosylanthranilate isomerase (irreversible) | N-(5-Phospho-D-ribosyl)anthranilate → 1-(2-Carboxyphenylamino)-1-deoxy-D-ribulose 5-phosphate | cytosol | 5.3.1.24 | k141_20_234 or k141_27_49 | -
Indole-3-glycerol-phosphate synthase | 1-(2-Carboxyphenylamino)-1-deoxy-D-ribulose 5-phosphate + H+ → C'-(3-Indolyl)-glycerol 3-phosphate + CO2 + H2O | cytosol | 4.1.1.48 | k141_20_231 or k141_20_233 or k141_20_234 | -
Tryptophan synthase (indoleglycerol phosphate) | C'-(3-Indolyl)-glycerol 3-phosphate + L-Serine → Glyceraldehyde 3-phosphate + H2O + L-Tryptophan | cytosol | 4.2.1.20 | k141_20_235 or k141_20_236 or (k141_20_235 and k141_20_236) | -
Tryptophanase (L-tryptophan) | H2O + L-Tryptophan ⇌ Indole + Ammonium + Pyruvate | cytosol | 4.1.99.1 | - | -
Tryptophan synthase (indole) | Indole + L-Serine → H2O + L-Tryptophan | cytosol | 4.2.1.122, 4.2.1.20 | k141_20_235 or (k141_20_235 and k141_20_236) | -
Tryptophan synthase (indoleglycerol phosphate) | C'-(3-Indolyl)-glycerol 3-phosphate → Glyceraldehyde 3-phosphate + Indole | cytosol | 4.1.2.8, 4.2.1.20 | k141_20_235 or k141_20_236 or (k141_20_235 and k141_20_236) | -
Phenylalanine transaminase | 2-Oxoglutarate + L-Phenylalanine ⇌ L-Glutamate + Phenylpyruvate | cytosol | 2.6.1.1, 2.6.1.5, 2.6.1.57, 2.6.1.9 | k141_20_173 or k141_21_82 or k141_27_50 or k141_27_55 or k141_5_5 | -
Tyrosine transaminase | 2-Oxoglutarate + L-Tyrosine ⇌ 3-(4-Hydroxyphenyl)pyruvate + L-Glutamate | cytosol | 2.6.1.1, 2.6.1.5, 2.6.1.57, 2.6.1.9 | k141_20_173 or k141_21_82 or k141_27_50 or k141_27_55 or k141_5_5 | -
Tyrosine transaminase  irreversible | 3-(4-Hydroxyphenyl)pyruvate + L-Glutamate → 2-Oxoglutarate + L-Tyrosine | cytosol | 2.6.1.1, 2.6.1.5, 2.6.1.57, 2.6.1.9 | k141_21_82 or k141_27_55 | -
Chorismate mutase | Chorismate → Prephenate | cytosol | 5.4.99.5 | k141_15_12 or k141_27_237 | -
Prephenate dehydrogenase | NAD+ + Prephenate → 3-(4-Hydroxyphenyl)pyruvate + CO2 + NADH | cytosol | 1.3.1.12 | k141_27_239 or k141_27_242 | -
Prephenate dehydrogenase  NADP | NADP+ + Prephenate → 3-(4-Hydroxyphenyl)pyruvate + CO2 + NADPH | cytosol | 1.3.1.13 | k141_27_242 | -
Prephenate dehydratase | H+ + Prephenate → CO2 + H2O + Phenylpyruvate | cytosol | 4.2.1.51, 4.2.1.91 | k141_15_12 or k141_27_237 | -
Quinate dehydrogenase | NAD+ + Quinate → 3-Dehydroquinate + H+ + NADH | cytosol | 1.1.1.24, 1.1.1.282 | k141_27_245 | -
Quinate dehydrogenase (NADP) | NADP+ + Quinate → 3-Dehydroquinate + H+ + NADPH | cytosol | - | k141_27_245 | -

Subsystem: Tyrosine, Tryptophan, and Phenylalanine Metabolism